GBS_model (Metcalf-Lab/GBScolonization2022): Reactions with no subsystem
Organism: an organism or community that the file does not name
10 reactions and 6 genes.

1. Acetaldehyde:ferredoxin oxidoreductase (AOR_CL)
   Acetaldehyde + H2O + Ferredoxin (oxidized form 4:2) -> Acetate + 3 H+ + Ferredoxin (reduced form 4:2)  (cytosol)

2. LL-diaminopimelate aminotransferase (DAPNH4T), EC 2.6.1.83
   LL-2,6-Diaminoheptanedioate + 2-Oxoglutarate -> L-Glutamate + H+ + H2O + 2,3,4,5-Tetrahydrodipicolinate  (cytosol)

3. Biomass reaction (Growth)
   0.0002165 10-Formyltetrahydrofolate + 0.498716 L-Alanine + 0.0002165 S-Adenosyl-L-methionine + 0.28717 L-Arginine + 0.234029 L-Asparagine + 0.234029 L-Aspartate + 52.5472 ATP + 0.00505328 Calcium + 0.00505328 Chloride + 0.00055921 CoA + 9.70851e-05 Co2+ + 0.129616 CTP + 0.000688333 Cu2+ + 0.0889105 L-Cysteine + 0.0254033 DATP + 0.0262295 DCTP + 0.0262295 DGTP + 0.0254033 DTTP + 0.0002165 FAD + 0.00651927 Fe2+ + 0.00758041 Fe3+ + 0.255489 L-Glutamine + 0.255489 L-Glutamate + 0.59478 Glycine + 0.000970851 Glycerol teichoic acid n45 unlinked unsubstituted + 0.000970851 Glycerol teichoic acid n45 unlinked D ala substituted + 0.000970851 Glycerol teichoic acid n45 unlinked glucose substituted + 0.208826 GTP + 47.1848 H2O + 0.0919765 L-Histidine + 0.28206 L-Isoleucine + 0.189503 Potassium + 0.437399 L-Leucine + 4.85426e-05 Lipoteichoic acid n24 linked glucose substituted + 4.85426e-05 Lipoteichoic acid n24 linked N acetyl D glucosamine + 4.85426e-05 Lipoteichoic acid n24 linked D alanine substituted + 4.85426e-05 Lipoteichoic acid n24 linked unsubstituted + 0.333158 L-Lysine + 0.149206 L-Methionine + 0.00842213 Magnesium + 0.0002165 5,10-Methylenetetrahydrofolate + 0.000670858 Mn2+ + 9.70851e-05 Menaquinol 8 + 0.00177763 NAD+ + 0.00043397 NADP+ + 0.00970851 Peptidoglycan subunit of Bacillus subtilis + 0.179865 L-Phenylalanine + 0.214611 L-Proline + 0.0002165 Pyridoxal 5'-phosphate + 0.0002165 Riboflavin + 0.209502 L-Serine + 0.00421155 Sulfate + 0.0002165 5,6,7,8-Tetrahydrofolate + 0.0002165 Thiamine diphosphate + 0.246292 L-Threonine + 0.0551861 L-Tryptophan + 0.133876 L-Tyrosine + 0.139904 UTP + 0.410827 L-Valine + 0.00033106 Zinc -> 52.3774 ADP + 52.3774 H+ + 52.3732 Phosphate + 0.751345 Diphosphate  (cytosol)

4. NAD(P)H-flavin oxidoreductase (FLDO), EC 1.5.1.39
   Reduced FMN + NADP+ -> FMN + H+ + NADPH  (cytosol)
   Genes: WP_000766628.1

5. Glutaredoxin reductase (GRXR), EC 1.8.4.2
   Glutaredoxin (oxidized) + 2 Reduced glutathione -> Glutaredoxin (reduced) + Oxidized glutathione  (cytosol)

6. Hydroxymethylglutaryl CoA synthase (ir) (HMGCOASi), EC 2.3.3.10
   Acetoacetyl-CoA + Acetyl-CoA + H2O -> CoA + H+ + Hydroxymethylglutaryl CoA C27H39N7O20P3S  (cytosol)
   Genes: WP_001244949.1

7. Hydroxymethylglutaryl CoA reductase (ir) (HMGCOARi), EC 1.1.1.34
   2 H+ + 2 NADPH + Hydroxymethylglutaryl CoA C27H39N7O20P3S -> CoA + 2 NADP+ + R Mevalonate  (cytosol)
   Genes: WP_000161688.1

8. IMP cyclohydrolase (ICH), EC 3.5.4.10
   5-Formamido-1-(5-phospho-D-ribosyl)imidazole-4-carboxamide -> H2O + IMP  (cytosol)
   Genes: WP_000166549.1

9. Nicotinate phosphoribosyltransferase (NCTPPRT)
   Nicotinate D-ribonucleotide + Diphosphate <-> H+ + Nicotinate + 5-Phospho-alpha-D-ribose 1-diphosphate  (cytosol)
   Genes: WP_000276183.1

10. Phosphoglycerate mutase (PGM_1), EC 5.4.2.12
   3-Phospho-D-glycerate <-> D-Glycerate 2-phosphate  (cytosol)
   Genes: WP_000675284.1

Genes: WP_000766628.1, WP_000161688.1, WP_001244949.1, WP_000166549.1, WP_000276183.1, WP_000675284.1